Cysteine Metabolism in Pseudomonas putida KT2440
Subsystem of m9-EX_glc_e:3.72-EX_fru_e:0.66Context_Model (extrevaro/e-merlin), a genome-scale metabolic model of Pseudomonas putida KT2440. It holds 8 reactions and 16 genes.
The model file names no subsystems; reactions are grouped by the subsystem or pathway that their identifiers have in BiGG, VMH, KEGG or MetaCyc, so a group may be only a fragment of its pathway.

reaction | equation | compartment | EC | gene rule | PMID
AMPTASECG: Alanyl aminopeptidase (cys-gly) | Cys Gly C5H10N2O3S + H2O => L-Cysteine + Glycine | cytosol | 3.4.11.1, 3.4.11.2, 3.4.11.23 | PP_0980 or PP_2017 | -
PAPSR: Phosphoadenylyl-sulfate reductase (thioredoxin) | 3'-Phosphoadenylyl sulfate + Reduced thioredoxin => 2 H+ + Adenosine 3',5'-bisphosphate + Sulfite + Oxidized thioredoxin | cytosol | 1.8.4.8 | (PP_0510 and PP_2328) or (PP_2328 and PP_5069) or (PP_2328 and PP_5215) | -
SULR: Sulfite reductase (NADPH2) | 5 H+ + 3 Nicotinamide adenine dinucleotide phosphate - reduced + Sulfite => 3 H2O + Hydrogen sulfide + 3 Nicotinamide adenine dinucleotide phosphate | cytosol | 1.8.1.2 | PP_0860 and PP_2371 | -
CYSS: Cysteine synthase | O-Acetyl-L-serine + Hydrogen sulfide => Acetate + L-Cysteine + H+ | cytosol | 2.5.1.47, 2.5.1.65 | PP_1654 or PP_4571 | -
PAPSR2: Phosphoadenylyl-sulfate reductase (glutaredoxin) | Glutaredoxin (reduced) + 3'-Phosphoadenylyl sulfate => 2 H+ + Glutaredoxin (oxidized) + Adenosine 3',5'-bisphosphate + Sulfite | cytosol | 1.8.4.8 | (PP_2328 and PP_2958) or (PP_2328 and PP_5054) | -
SERAT_copy1: Serine O-acetyltransferase | Acetyl-CoA + L-Serine <=> O-Acetyl-L-serine + Coenzyme A | cytosol | 2.3.1.30 | PP_0228 or PP_0840 | -
SLCYSS: O-acetyl-L-serine sulfhydrylase | O-Acetyl-L-serine + Thiosulfate => Acetate + S-Sulfo-L-cysteine | cytosol | 2.5.1.47 | PP_1654 | -
SERAT_copy2: Serine O-acetyltransferase | Acetyl-CoA + L-Serine => O-Acetyl-L-serine + Coenzyme A | cytosol | 2.3.1.30 | PP_0228 or PP_0840 or PP_1110 or PP_3136 | -